3,4-dichlorotoluene degradation in Phycisphaera mikurensis
Subsystem of Phycisphaera-mikurensis (paromita98/RECONSTRUCTION-OF-GENOME-SCALE-METABOLIC-MODEL), a genome-scale metabolic model of Phycisphaera mikurensis. It holds 4 reactions.

reaction | equation | compartment | EC | gene rule | PMID
rxn04646_c0: rxn04646 | H+ + O2 + NADH + Trichlorobenzene A → NAD + 3,4,6-Trichloro-cis-1,2-dihydroxycyclohexa-3,5-diene | cytosol | 1.14.12.26 | - | -
rxn04671_c0: rxn04671 | H+ + O2 + NADH + Chlorobenzene → NAD + 3-Chloro-cis-1,2-dihydroxycyclohexa-3,5-diene | cytosol | 1.14.12.26 | - | -
rxn25893_c0: RXN-9853 | H+ + O2 + NADH + 1,3-Dichlorobenzene → NAD + (1R,2S)-3,5-dichlorocyclohexa-3,5-diene-1,2-diol | cytosol | 1.14.12.26 | - | -
rxn25906_c0: RXN-9878 | H+ + O2 + NADH + o-Dichlorobenzene → NAD + (1R,2S)-3,4-dichlorocyclohexa-3,5-diene-1,2-diol | cytosol | 1.14.12.26 | - | -